Cysteine and methionine metabolism - Bartonella sp. JB63
KEGG pathway barj00270
Organism: Bartonella sp. JB63 (Prokaryotes > Bacteria > Alphaproteobacteria > Bartonella)
Derived from the reference map by orthology, which does not show that the pathway is active here.
Class: Metabolism > Amino acid metabolism

Cysteine and methionine are sulfur-containing amino acids. Cysteine is synthesized from serine through different pathways in different organism groups. In bacteria and plants, cysteine is converted from serine (via acetylserine) by transfer of hydrogen sulfide. In animals, methionine-derived homocysteine is used as sulfur source and its condensation product with serine (cystathionine) is converted to cysteine. Cysteine is metabolized to pyruvate in multiple routes. Methionine is an essential amino acid, which animals cannot synthesize. In bacteria and plants, methionine is synthesized from aspartate. S-Adenosylmethionine (SAM), synthesized from methionine and ATP, is a methyl group donor in many important transfer reactions including DNA methylation for regulation of gene expression. SAM may also be used to regenerate methionine in the methionine salvage pathway.

Methionine degradation (module M00035, partly present):
1) L-Methionine => S-Adenosyl-L-methionine. Orthophosphate + Diphosphate + S-Adenosyl-L-methionine <=> ATP + L-Methionine + H2O (R00177, EC 2.5.1.6). Catalysed by S-adenosylmethionine synthetase: BJB63x_000320.
2) S-Adenosyl-L-methionine => S-Adenosyl-L-homocysteine. Reaction R04858. No gene is listed for this step.
3) S-Adenosyl-L-homocysteine => L-Homocysteine. S-Adenosyl-L-homocysteine + H2O <=> Adenosine + L-Homocysteine (R00192, EC 3.13.2.1). Catalysed by adenosylhomocysteinase: BJB63x_012300.
4) L-Serine + L-Homocysteine => L-Cystathionine. Reaction R01290. No gene is listed for this step.

Further reactions:
5'-Methylthioadenosine => S-Methyl-5-thio-D-ribose 1-phosphate. 5'-Methylthioadenosine + Orthophosphate <=> Adenine + S-Methyl-5-thio-D-ribose 1-phosphate (R01402, EC 2.4.2.28). Catalysed by purine-nucleoside/S-methyl-5'-thioadenosine phosphorylase / adenosine deaminase: BJB63x_001860.
L-Aspartate => 4-Phospho-L-aspartate. ATP + L-Aspartate <=> ADP + 4-Phospho-L-aspartate (R00480, EC 2.7.2.4). Catalysed by aspartate kinase: BJB63x_009050.
4-Phospho-L-aspartate => L-Aspartate 4-semialdehyde. L-Aspartate 4-semialdehyde + Orthophosphate + NADP+ <=> 4-Phospho-L-aspartate + NADPH + H+ (R02291, EC 1.2.1.11). Catalysed by aspartate-semialdehyde dehydrogenase: BJB63x_003540.
2-Oxobutanoate <=> (S)-2-Aminobutanoate. (S)-2-Aminobutanoate + 2-Oxoglutarate <=> 2-Oxobutanoate + L-Glutamate (R10991, EC 2.6.1.42). Catalysed by branched-chain amino acid aminotransferase: BJB63x_005080.
(S)-2-Aminobutanoate => gamma-L-Glutamyl-L-2-aminobutyrate. ATP + L-Glutamate + (S)-2-Aminobutanoate <=> ADP + Orthophosphate + gamma-L-Glutamyl-L-2-aminobutyrate (R10993, EC 6.3.2.2). Catalysed by glutamate---cysteine ligase: BJB63x_001120.
3-Sulfino-L-alanine => 3-Sulfinylpyruvate. 3-Sulfino-L-alanine + 2-Oxoglutarate <=> 3-Sulfinylpyruvate + L-Glutamate (R02619, EC 2.6.1.1). Catalysed by aspartate aminotransferase: BJB63x_002040.
L-Cysteine <=> Mercaptopyruvate. L-Cysteine + 2-Oxoglutarate <=> Mercaptopyruvate + Glutamate (R00896, EC 2.6.1.1). Catalysed by aspartate aminotransferase: BJB63x_002040.
L-Cysteate <=> 3-Sulfopyruvate. L-Cysteate + 2-Oxoglutarate <=> 3-Sulfopyruvate + L-Glutamate (R02433, EC 2.6.1.1). Catalysed by aspartate aminotransferase: BJB63x_002040.
L-Serine => Dehydroalanine. L-Serine <=> Dehydroalanine + H2O (R00590, EC 4.3.1.17). Catalysed by L-serine dehydratase: BJB63x_007320.
(2R)-3-Sulfolactate <=> 3-Sulfopyruvate. (2R)-3-Sulfolactate + NAD+ <=> 3-Sulfopyruvate + NADH + H+ (R07136, EC 1.1.1.37). Catalysed by malate dehydrogenase: BJB63x_011900.
